Biosynthesis of vancomycin group antibiotics in Legionella pneumophila (strain Corby)
Subsystem of Path2Models BMID000000140299, a genome-scale metabolic model of Legionella pneumophila (strain Corby). It holds 1 reaction and 1 gene.
The model assigns no subsystems; reactions are grouped by the KEGG pathway of their KEGG reaction, so a group may be only a fragment of its pathway. Arrows are two-way because the pipeline did not curate directions.

- H2O + dTDP-4-dehydro-6-deoxy-alpha-D-glucose <=> dTDP-alpha-D-glucose in the intracellular. dTDPglucose 4,6-hydro-lyase (EC 4.2.1.46), encoded by LPC_2534.